Central Metabolism in an organism or community that the file does not name
Subsystem of GCF_000160535.1 (canc1993/cheshire-gapfilling), a genome-scale metabolic model of an organism or community that the file does not name. It holds 5 reactions and 6 genes.
The model file names no subsystems; reactions are grouped by the subsystem or pathway that their identifiers have in BiGG, VMH, KEGG or MetaCyc, so a group may be only a fragment of its pathway.

- Menaquinone 8 [cytosol] + Succinate [cytosol] + 2 H+ [periplasm] => Fumarate [cytosol] + 2 H+ [cytosol] + Menaquinol 8 [cytosol]. Fumarate reductase / succinate dehydrogenase (irreversible) (periplasmic, membrane potential dissipating), encoded by G_WP_007174612_1 and WP_044123532.1.
- Butanoyl-CoA <=> Isobutyryl-CoA in the cytosol. Isobutyryl-CoA mutase (EC 5.4.99.13), no gene assigned.
- 2-Oxoglutarate + CoA + Ferredoxin (oxidized form 4:2) => CO2 + H+ + Succinyl-CoA + Ferredoxin (reduced form 4:2) in the cytosol. 2-ketoglutarate ferredoxin oxidoreductase, encoded by G_WP_007174769_1 and WP_044123306.1.
- CoA + Pyruvate + Ferredoxin (oxidized form 4:2) => Acetyl-CoA + CO2 + H+ + Ferredoxin (reduced form 4:2) in the cytosol. Pyruvate synthase, encoded by WP_007174317.1.
- ATP + Phosphate + Pyruvate => AMP + H+ + Phosphoenolpyruvate + Diphosphate in the cytosol. Pyruvate,phosphate dikinase. (EC 2.7.9.1), encoded by WP_007172880.1.